Path2Models BMID000000141367: Carbon fixation in photosynthetic organisms
Organism: Methanobrevibacter ruminantium (strain ATCC 35063 / DSM 1093 / JCM 13430 / M1)
15 reactions and 16 genes.
The model assigns no subsystems; reactions are grouped by the KEGG pathway of their KEGG reaction, so a group may be only a fragment of its pathway. Arrows are two-way because the pipeline did not curate directions.

reaction | equation | compartment | EC | gene rule | PMID
D-fructose-1,6-bisphosphate D-glyceraldehyde-3-phosphate-lyase (glycerone-phosphate-forming) | D-fructofuranose 1,6-bisphosphate(4-) ⇌ D-glyceraldehyde 3-phosphate + glycerone phosphate | intracellular | 4.1.2.13 | fbp or MRU_RS05020 or MetaCyc_GHDG_1032_MONOMER | -
D-glyceraldehyde-3-phosphate aldose-ketose-isomerase | glycerone phosphate ⇌ D-glyceraldehyde 3-phosphate | intracellular | 5.3.1.1 | tpiA or MetaCyc_GHDG_1875_MONOMER | -
D-glyceraldehyde-3-phosphate:NAD+ oxidoreductase (phosphorylating) | H(+) + NADH(2-) + 3-phosphonato-D-glyceroyl phosphate(4-) ⇌ D-glyceraldehyde 3-phosphate + NAD(+) + phosphate | intracellular | 1.2.1.12, 1.2.1.13, 1.2.1.59 | MRU_RS09290 | -
D-glyceraldehyde-3-phosphate:NADP+ oxidoreductase (phosphorylating) | H(+) + 3-phosphonato-D-glyceroyl phosphate(4-) + NADPH ⇌ NADP(+) + D-glyceraldehyde 3-phosphate + phosphate | intracellular | 1.2.1.13, 1.2.1.59 | MRU_RS09290 or MetaCyc_GHDG_1909_MONOMER | -
(S)-malate:NADP+ oxidoreductase | H(+) + oxaloacetate + NADPH ⇌ NADP(+) + (S)-malate | intracellular | 1.1.1.299, 1.1.1.82 | MRU_RS06280 | -
(S)-malate:NAD+ oxidoreductase | H(+) + NADH(2-) + oxaloacetate ⇌ NAD(+) + (S)-malate | intracellular | 1.1.1.299, 1.1.1.37, 1.1.1.38 | MRU_RS06280 or MetaCyc_GHDG_1289_MONOMER | -
(S)-Malate:NADP+ oxidoreductase(oxaloacetate-decarboxylating) | CO(2) + pyruvate + NADPH ⇌ NADP(+) + (S)-malate | intracellular | 1.1.1.38, 1.1.1.39, 1.1.1.40, 4.1.1.3 | - | -
(S)-malate:NAD+ oxidoreductase (decarboxylating) | NAD(+) + (S)-malate ⇌ NADH(2-) + CO(2) + pyruvate | intracellular | 1.1.1.38, 1.1.1.39, 1.1.1.40, 4.1.1.3 | - | -
ATP:oxaloacetate carboxy-lyase (transphosphorylating;phosphoenolpyruvate-forming) | CO(2) + ADP + phosphoenolpyruvate ⇌ ATP + oxaloacetate | intracellular | 4.1.1.49 | - | -
L-Aspartate:2-oxoglutarate aminotransferase | oxaloacetate + L-glutamate ⇌ 2-oxoglutarate + L-aspartate(1-) | intracellular | 2.6.1.1 | MRU_RS04170 | -
L-Alanine:2-oxoglutarate aminotransferase | pyruvate + L-glutamate ⇌ 2-oxoglutarate + L-alanine zwitterion | intracellular | 2.6.1.2 | MRU_RS04170 | -
Sedoheptulose 1,7-bisphosphate D-glyceraldehyde-3-phosphate-lyase | D-erythrose 4-phosphate(2-) + glycerone phosphate ⇌ sedoheptulose 1,7-bisphosphate(4-) | intracellular | 4.1.2.-, 4.1.2.13 | fbp or MRU_RS05020 | -
D-Fructose-1,6-bisphosphate 1-phosphohydrolase | H2O + D-fructofuranose 1,6-bisphosphate(4-) ⇌ beta-D-fructofuranose 6-phosphate(2-) + phosphate | intracellular | 3.1.3.11 | fbp or MetaCyc_GHDG_1791_MONOMER or MetaCyc_GHDG_522_MONOMER | -
ATP:3-phospho-D-glycerate 1-phosphotransferase | 3-phosphonato-D-glyceroyl phosphate(4-) + ADP ⇌ 3-phospho-D-glycerate + ATP | intracellular | 2.7.2.3 | MRU_RS09120 or MetaCyc_GHDG_1874_MONOMER | -
D-ribose-5-phosphate aldose-ketose-isomerase | D-ribulose 5-phosphate(2-) ⇌ D-ribose 5-phosphate | intracellular | 5.3.1.20, 5.3.1.6 | rpiA or MetaCyc_GHDG_992_MONOMER | -